One subsystem of iMS837_LA_annotated (SBGlab/GEM-Synechococcus-elongatus-PCC-7942-iMS837), a genome-scale metabolic model of Synechococcus elongatus PCC 7942 = FACHB-805: 6 reactions.
The model file names no subsystems; reactions are grouped by the subsystem or pathway that their identifiers have in BiGG, VMH, KEGG or MetaCyc, so a group may be only a fragment of its pathway.

reaction | equation | compartment | EC | gene rule | PMID
Phosphatidate phosphatase (n-C18:2) | H2O + 1,2-dioctadec-9-12-dienoyl-sn-glycerol 3-phosphate -> Orthophosphate + 1,2-Diacyl-sn-glycerol (dioctadec-9-12-dienoyl, n-C18:2) | cytosol | - | - | -
UDPgalactose:1,2-diacylglycerol 3-beta-D-galactosyltransferase (n-C18:2) | UDP-D-galactose + 1,2-Diacyl-sn-glycerol (dioctadec-9-12-dienoyl, n-C18:2) -> H+ + UDP + 1,2-Diacyl-3-beta-D-galactosyl-sn-glycerol (n-C18:2) | cytosol | - | - | -
digalactosyldiacylglycerol synthase (n-C18:2) | UDP-D-galactose + 1,2-Diacyl-3-beta-D-galactosyl-sn-glycerol (n-C18:2) -> UDP + Digalactosyl-diacylglycerol(n-C18:2) | cytosol | - | - | -
Phosphatidate phosphatase (n-C18:3) | H2O + 1,2-dioctadec-9-12-15-trienoyl-sn-glycerol 3-phosphate -> Orthophosphate + 1,2-Diacyl-sn-glycerol (dioctadec-9-12-15-trienoyl, n-C18:3) | cytosol | - | - | -
UDPgalactose:1,2-diacylglycerol 3-beta-D-galactosyltransferase (n-C18:3) | UDP-D-galactose + 1,2-Diacyl-sn-glycerol (dioctadec-9-12-15-trienoyl, n-C18:3) -> H+ + UDP + 1,2-Diacyl-3-beta-D-galactosyl-sn-glycerol (n-C18:3) | cytosol | - | - | -
digalactosyldiacylglycerol synthase (n-C18:3) | UDP-D-galactose + 1,2-Diacyl-3-beta-D-galactosyl-sn-glycerol (n-C18:3) -> UDP + Digalactosyl-diacylglycerol(n-C18:3) | cytosol | - | - | -

Subsystem: Galactolipids metabolism